BR_LR_Cellulose (itsamit/BovineGut): Phenylalanine, tyrosine and tryptophan biosynthesis
Organism: an organism or community that the file does not name
35 reactions and 22 genes.
The model file names no subsystems; reactions are grouped by the subsystem or pathway that their identifiers have in BiGG, VMH, KEGG or MetaCyc, so a group may be only a fragment of its pathway.

- Pretyrosine + NADP → L-Tyrosine + NADPH + CO2 in the c0br. L arogenate NADP plus oxidoreductase (EC 1.3.1.78, 1.3.1.79), encoded by fig|6666666.1104739.peg.535.
- Shikimate + ATP → 3-phosphoshikimate + ADP + H+ in the c0br. ATP:shikimate 3-phosphotransferase (EC 2.7.1.71), encoded by fig|6666666.1104739.peg.176.
- Phosphoenolpyruvate + 3-phosphoshikimate ⇌ Phosphate + 5-O--1-Carboxyvinyl-3-phosphoshikimate in the c0br. Phosphoenolpyruvate:3-phosphoshikimate 5-O-(1-carboxyvinyl)-transferase (EC 2.5.1.19), no gene assigned.
- 5-O--1-Carboxyvinyl-3-phosphoshikimate → Phosphate + Chorismate in the c0br. 5 O 1 Carboxyvinyl 3 phosphoshikimate phosphate lyase chorismate forming (EC 4.2.3.5), encoded by fig|6666666.1104739.peg.175.
- L-Glutamine + Chorismate → Pyruvate + L-Glutamate + H+ + Anthranilate in the c0br. Chorismate pyruvate-lyase (amino-accepting) (EC 4.1.3.27), encoded by (fig|6666666.1104739.peg.270) and (fig|6666666.1104739.peg.1165).
- Anthranilate + PRPP → N-5-phosphoribosyl-anthranilate + PPi + H+ in the c0br. N 5 Phospho D ribosylanthranilate pyrophosphate phosphoribosyl transferase (EC 2.4.2.18), encoded by fig|6666666.1104739.peg.488.
- N-5-phosphoribosyl-anthranilate ⇌ 1-(2-carboxyphenylamino)-1-deoxyribulose 5-phosphate in the c0br. N-(5-Phospho-beta-D-ribosyl)anthranilate ketol-isomerase (EC 5.3.1.24), no gene assigned.
- 1-(2-carboxyphenylamino)-1-deoxyribulose 5-phosphate + H+ → H2O + CO2 + Indoleglycerol phosphate in the c0br. 1 2 Carboxyphenylamino 1 deoxy D ribulose 5 phosphate carboxy lyasecyclizing (EC 4.1.1.48), encoded by fig|6666666.1104739.peg.271.
- Indoleglycerol phosphate ⇌ Glyceraldehyde3-phosphate + indol in the c0br. 1S 2R 1 C indol 3 ylglycerol 3 phosphate D glyceraldehyde 3 phosphate lyase (EC 4.1.2.8, 4.2.1.20), encoded by (fig|6666666.1104739.peg.272) and (fig|6666666.1104739.peg.271).
- L-Serine + indol → H2O + L-Tryptophan in the c0br. L serine hydro lyase adding indole L tryptophan forming (EC 4.2.1.122, 4.2.1.20), encoded by (fig|6666666.1104739.peg.272) and (fig|6666666.1104739.peg.271).
- NH3 + Chorismate → H2O + Pyruvate + H+ + Anthranilate in the c0br. chorismate pyruvate lyase amino accepting anthranilate forming (EC 4.1.3.27), encoded by (fig|6666666.1104739.peg.1165) and (fig|6666666.1104739.peg.270).
- Chorismate → Prephenate in the c0br. Chorismate pyruvatemutase (EC 5.4.99.5), no gene assigned.
- Prephenate + H+ → Phenylpyruvate + H2O + CO2 in the c0br. prephenate hydro lyase decarboxylating phenylpyruvate forming (EC 4.2.1.51, 4.2.1.91), encoded by fig|6666666.1104739.peg.536.
- Oxaloacetate + Pretyrosine ⇌ L-Aspartate + Prephenate in the c0br. L arogenate 2 oxoglutarate aminotransferase (EC 2.6.1.57, 2.6.1.78), encoded by fig|6666666.1104739.peg.1601.
- NAD + Prephenate → NADH + CO2 + p-hydroxyphenylpyruvate in the c0br. Prephenate:NAD+ oxidoreductase(decarboxylating) (EC 1.3.1.12), no gene assigned.
- NADP + Shikimate ⇌ 3-Dehydroshikimate + NADPH + H+ in the c0br. Shikimate NADP plus 3 oxidoreductase (EC 1.1.1.25, 1.1.1.282), encoded by fig|6666666.1104739.peg.387.
- H2O + Phosphoenolpyruvate + D-Erythrose4-phosphate → Phosphate + DAHP in the c0br. Phosphoenolpyruvate D erythrose 4 phosphate C 1 carboxyvinyltransferase phosphate hydrolysing 2 carboxy 2 oxoethyl forming (EC 2.5.1.54, 4.1.2.15), encoded by (fig|6666666.1104739.peg.994 or fig|6666666.1104739.peg.995) and unknown genes.
- DAHP → 5-Dehydroquinate + Phosphate in the c0br. 2 Dehydro 3 deoxy D arabino heptonate 7 phosphate phosphate lyase cyclyzing (EC 4.2.3.4), encoded by fig|6666666.1104739.peg.176.
- 5-Dehydroquinate → H2O + 3-Dehydroshikimate in the c0br. 3-Dehydroquinate hydro-lyase (EC 4.2.1.10), encoded by fig|6666666.1104739.peg.177.
- NAD + Pretyrosine → NADH + CO2 + L-Tyrosine in the c0br. L-arogenate:NAD+ oxidoreductase (EC 1.3.1.43, 1.3.1.79), encoded by fig|6666666.1104739.peg.535.
- Shikimate + ATP ⇌ 3-phosphoshikimate + ADP + H+ in the c0lr. ATP:shikimate 3-phosphotransferase (EC 2.7.1.71), encoded by fig|6666666.1104740.peg.1748.
- Phosphoenolpyruvate + 3-phosphoshikimate ⇌ Phosphate + 5-O--1-Carboxyvinyl-3-phosphoshikimate in the c0lr. Phosphoenolpyruvate:3-phosphoshikimate 5-O-(1-carboxyvinyl)-transferase (EC 2.5.1.19), no gene assigned.
- 5-O--1-Carboxyvinyl-3-phosphoshikimate → Chorismate + Phosphate in the c0lr. 5 O 1 Carboxyvinyl 3 phosphoshikimate phosphate lyase chorismate forming (EC 4.2.3.5), encoded by fig|6666666.1104740.peg.1744.
- L-Glutamine + Chorismate → Anthranilate + Pyruvate + L-Glutamate + H+ in the c0lr. Chorismate pyruvate-lyase (amino-accepting) (EC 4.1.3.27), no gene assigned.
- Anthranilate + PRPP → N-5-phosphoribosyl-anthranilate + PPi + H+ in the c0lr. N-(5-Phospho-D-ribosyl)anthranilate:pyrophosphate phosphoribosyl-transferase (EC 2.4.2.18), no gene assigned.
- N-5-phosphoribosyl-anthranilate ⇌ 1-(2-carboxyphenylamino)-1-deoxyribulose 5-phosphate in the c0lr. N-(5-Phospho-beta-D-ribosyl)anthranilate ketol-isomerase (EC 5.3.1.24), no gene assigned.
- H+ + 1-(2-carboxyphenylamino)-1-deoxyribulose 5-phosphate → Indoleglycerol phosphate + H2O + CO2 in the c0lr. 1-(2-Carboxyphenylamino)-1-deoxy-D-ribulose-5-phosphate carboxy-lyase(cyclizing) (EC 4.1.1.48), no gene assigned.
- Chorismate → Prephenate in the c0lr. Chorismate pyruvatemutase (EC 5.4.99.5), no gene assigned.
- Prephenate + NAD → p-hydroxyphenylpyruvate + NADH + CO2 in the c0lr. Prephenate:NAD+ oxidoreductase(decarboxylating) (EC 1.3.1.12), encoded by fig|6666666.1104740.peg.1747.
- NADP + Prephenate → NADPH + CO2 + p-hydroxyphenylpyruvate in the c0lr. Prephenate:NADP+ oxidoreductase(decarboxylating) (EC 1.3.1.13), encoded by fig|6666666.1104740.peg.1747.
- Pretyrosine + Oxaloacetate ⇌ L-Aspartate + Prephenate in the c0lr. L arogenate 2 oxoglutarate aminotransferase (EC 2.6.1.57, 2.6.1.78), encoded by fig|6666666.1104740.peg.1317.
- NADP + Shikimate ⇌ 3-Dehydroshikimate + NADPH + H+ in the c0lr. Shikimate NADP plus 3 oxidoreductase (EC 1.1.1.25, 1.1.1.282), encoded by fig|6666666.1104740.peg.2134.
- H2O + Phosphoenolpyruvate + D-Erythrose4-phosphate → Phosphate + DAHP in the c0lr. Phosphoenolpyruvate D erythrose 4 phosphate C 1 carboxyvinyltransferase phosphate hydrolysing 2 carboxy 2 oxoethyl forming (EC 2.5.1.54, 4.1.2.15), encoded by (fig|6666666.1104740.peg.1200) and unknown genes.
- DAHP → 5-Dehydroquinate + Phosphate in the c0lr. 2 Dehydro 3 deoxy D arabino heptonate 7 phosphate phosphate lyase cyclyzing (EC 4.2.3.4), encoded by fig|6666666.1104740.peg.1199.
- 5-Dehydroquinate → H2O + 3-Dehydroshikimate in the c0lr. 3-Dehydroquinate hydro-lyase (EC 4.2.1.10), encoded by fig|6666666.1104740.peg.2133.